Glycerolipid metabolism in Paenibacillus beijingensis
Subsystem of KBase model GCF_000961095.1, a genome-scale metabolic model of Paenibacillus beijingensis. It holds 4 reactions and 15 genes.
The model file names no subsystems; reactions are grouped by the subsystem or pathway that their identifiers have in BiGG, VMH, KEGG or MetaCyc, so a group may be only a fragment of its pathway.

reaction | equation | compartment | EC | gene rule | PMID
rxn00762_c0: glycerol:NAD+ 2-oxidoreductase | NAD + Glycerol <=> NADH + H+ + Glycerone | cytosol | 1.1.1.6 | VN24_RS05760 | -
rxn00615_c0: ATP:glycerol 3-phosphotransferase | ATP + Glycerol <=> ADP + H+ + Glycerol-3-phosphate | cytosol | 2.7.1.30 | VN24_RS08810 | -
rxn00763_c0: Glycerol:NAD+ oxidoreductase | NAD + Glycerol <=> NADH + H+ + D-Glyceraldehyde | cytosol | 1.1.1.-, 1.1.1.1, 1.1.1.21 | VN24_RS13490 and VN24_RS14390 and VN24_RS05305 and VN24_RS05420 and VN24_RS09050 and VN24_RS06185 and VN24_RS01220 and VN24_RS01715 | -
rxn01286_c0: D-Glyceraldehyde:NAD+ oxidoreductase | H2O + NAD + D-Glyceraldehyde => NADH + 2 H+ + Glycerate | cytosol | 1.2.1.3 | VN24_RS17485 and VN24_RS07050 and VN24_RS22110 and VN24_RS09490 and VN24_RS13180 | -

Genes: VN24_RS05760, VN24_RS08810, VN24_RS13490, VN24_RS14390, VN24_RS05305, VN24_RS05420, VN24_RS09050, VN24_RS06185, VN24_RS01220, VN24_RS01715, VN24_RS17485, VN24_RS07050, VN24_RS22110, VN24_RS09490, VN24_RS13180